Organism: Homo sapiens
Category: Metabolic

Summary
A triglyceride (TG, triacylglycerol, TAG, or triacylglyceride) is an ester derived from glycerol and three fatty acids. Triglycerides are the main constituents of body fat in humans and other animals, as well as vegetable fat. They are also present in the blood to enable the bidirectional transference of adipose fat and blood glucose from the liver, and are a major component of human skin oils. (Wikipedia) De novo biosynthesis of triglycerides is also known as the phosphatidic acid pathway, and it is mainly associated with the liver and adipose tissue. All membrane-localized enzymes are coloured dark green in the image. First, dihydroxyacetone phosphate (or glycerone phosphate) from glycolysis is used by the cytosolic enzyme glycerol-3-phosphate dehydrogenase [NAD(+)] to synthesize sn-glycerol 3-phosphate. Second, the mitochondrial outer membrane enzyme glycerol-3-phosphate acyltransferase esterifies an acyl-group to the sn-1 position of sn-glycerol 3-phosphate to form 1-acyl-sn-glycerol 3-phosphate (lysophosphatidic acid or LPA). The next three steps are localized to the endoplasmic reticulum membrane. The enzyme 1-acyl-sn-glycerol-3-phosphate acyltransferase converts LPA into phosphatidic acid (1,2-diacyl-sn-glycerol 3-phosphate) by esterifying an acyl-group to the sn-2 position of the glycerol backbone. Next, magnesium-dependent phosphatidate phosphatase catalyzes the conversion of phosphatidic acid into diacylglycerol. Last, the enzyme diacylglycerol O-acyltransferase synthesizes triacylglycerol from diacylglycerol and a fatty acyl-CoA.

Proteins
Glycerol-3-phosphate acyltransferase 1, mitochondrial (GPAM, Q9HCL2); Glycerol-3-phosphate dehydrogenase [NAD(+)], cytoplasmic (GPD1, P21695); 1-acyl-sn-glycerol-3-phosphate acyltransferase alpha (AGPAT1, Q99943); Diacylglycerol O-acyltransferase 1 (DGAT1, O75907); Phosphatidate phosphatase LPIN1 (LPIN1, Q14693)

Metabolites
Arachidonyl-CoA; Coenzyme A; DG(15:0/20:4(5Z,8Z,11Z,14Z)/0:0); Dihydroxyacetone phosphate; Eicosanoyl-CoA; Glycerol 3-phosphate; Hydrogen Ion; LPA(15:0/0:0); NAD; NADH; PA(15:0/20:4(5Z,8Z,11Z,14Z)); Pentadecanoyl-CoA; Phosphate; TG(15:0/20:4(5Z,8Z,11Z,14Z)/20:0); Water

Reactions and transport
1. NADH + Dihydroxyacetone phosphate + Hydrogen Ion => NAD + Glycerol 3-phosphate; catalyst: Glycerol-3-phosphate dehydrogenase [NAD(+)], cytoplasmic (GPD1)
2. Pentadecanoyl-CoA + Glycerol 3-phosphate => Coenzyme A + LPA(15:0/0:0); catalyst: Glycerol-3-phosphate acyltransferase 1, mitochondrial (GPAM)
3. Arachidonyl-CoA + LPA(15:0/0:0) => Coenzyme A + PA(15:0/20:4(5Z,8Z,11Z,14Z)); catalyst: 1-acyl-sn-glycerol-3-phosphate acyltransferase alpha (AGPAT1)
4. Water + PA(15:0/20:4(5Z,8Z,11Z,14Z)) => DG(15:0/20:4(5Z,8Z,11Z,14Z)/0:0) + Phosphate; catalyst: Phosphatidate phosphatase LPIN1 (LPIN1)
5. Eicosanoyl-CoA + DG(15:0/20:4(5Z,8Z,11Z,14Z)/0:0) => Coenzyme A + TG(15:0/20:4(5Z,8Z,11Z,14Z)/20:0); catalyst: Diacylglycerol O-acyltransferase 1 (DGAT1)

Linked pathways
Glycolysis via Dihydroxyacetone phosphate

References
PMID 18238778, PMID 21873652, PMID 16214399, PMID 8944226, PMID 24549054, PMID 7772607, PMID 14702039, PMID 17974005

Pathway: De Novo Triacylglycerol Biosynthesis TG(15:0/20:4(5Z,8Z,11Z,14Z)/20:0) (SMP0017357, PW018232)